One subsystem of Path2Models BMID000000140803, a genome-scale metabolic model of Saprospira grandis (strain Lewin): 2 reactions and 2 genes.
The model assigns no subsystems; reactions are grouped by the KEGG pathway of their KEGG reaction, so a group may be only a fragment of its pathway. Arrows are two-way because the pipeline did not curate directions.

- H2O + hydrogen phosphonatoacetate(2-) <=> H(+) + acetate + phosphate in the intracellular. Phosphonoacetate phosphonohydrolase (EC 3.11.1.2), encoded by SGRA_3789.
- kegg_C20440 + H2O <=> alpha-D-ribose 1,5-bisphosphate in the intracellular. alpha-D-Ribose-1,2-cyclic-phosphate-5-phosphate + H2O <=> D-Ribose 1,5-bisphosphate (EC 3.1.4.55), encoded by SGRA_1721.

Genes: SGRA_3789, SGRA_1721

Subsystem: Phosphonate and phosphinate metabolism